De Novo Triacylglycerol Biosynthesis TG(18:4(6Z,9Z,12Z,15Z)/18:3(6Z,9Z,12Z)/18:4(6Z,9Z,12Z,15Z)) (SMP0158011, PW159680)

Organism: Bos taurus
Category: Metabolite Pathway / Metabolic
Propagated by homology from SMP0025848

Summary
A triglyceride (TG, triacylglycerol, TAG, or triacylglyceride) is an ester derived from glycerol and three fatty acids. Triglycerides are the main constituents of body fat in humans and other animals, as well as vegetable fat. They are also present in the blood to enable the bidirectional transference of adipose fat and blood glucose from the liver, and are a major component of human skin oils. (Wikipedia) De novo biosynthesis of triglycerides is also known as the phosphatidic acid pathway, and it is mainly associated with the liver and adipose tissue. All membrane-localized enzymes are coloured dark green in the image. First, dihydroxyacetone phosphate (or glycerone phosphate) from glycolysis is used by the cytosolic enzyme glycerol-3-phosphate dehydrogenase [NAD(+)] to synthesize sn-glycerol 3-phosphate. Second, the mitochondrial outer membrane enzyme glycerol-3-phosphate acyltransferase esterifies an acyl-group to the sn-1 position of sn-glycerol 3-phosphate to form 1-acyl-sn-glycerol 3-phosphate (lysophosphatidic acid or LPA). The next three steps are localized to the endoplasmic reticulum membrane. The enzyme 1-acyl-sn-glycerol-3-phosphate acyltransferase converts LPA into phosphatidic acid (1,2-diacyl-sn-glycerol 3-phosphate) by esterifying an acyl-group to the sn-2 position of the glycerol backbone. Next, magnesium-dependent phosphatidate phosphatase catalyzes the conversion of phosphatidic acid into diacylglycerol. Last, the enzyme diacylglycerol O-acyltransferase synthesizes triacylglycerol from diacylglycerol and a fatty acyl-CoA.

Reactions among these elements
1. Dihydroxyacetone phosphate + NADH => Glycerol 3-phosphate + NAD; catalyst: Glycerol-3-phosphate dehydrogenase [NAD(+)], cytoplasmic (GPD1)
2. Stearidonoyl-CoA + Glycerol 3-phosphate => Coenzyme A + LysoPA(18:4(6Z,9Z,12Z,15Z)/0:0); catalyst: Glycerol-3-phosphate acyltransferase (GNPAT)
3. LysoPA(18:4(6Z,9Z,12Z,15Z)/0:0) + γ-Linolenoyl-CoA => Coenzyme A + PA(18:4(6Z,9Z,12Z,15Z)/18:3(6Z,9Z,12Z)); catalyst: 1-Acyl-sn-glycerol-3-phosphate acyltransferase
4. PA(18:4(6Z,9Z,12Z,15Z)/18:3(6Z,9Z,12Z)) + Water => DG(18:4(6Z,9Z,12Z,15Z)/18:3(6Z,9Z,12Z)/0:0) + Phosphate; catalyst: Phosphatidate phosphatase
5. DG(18:4(6Z,9Z,12Z,15Z)/18:3(6Z,9Z,12Z)/0:0) + Stearidonoyl-CoA => TG(18:4(6Z,9Z,12Z,15Z)/18:3(6Z,9Z,12Z)/18:4(6Z,9Z,12Z,15Z)) + Coenzyme A; catalyst: Diacylglycerol O-acyltransferase

Proteins
Glycerol-3-phosphate dehydrogenase [NAD(+)], cytoplasmic (GPD1, Q5EA88)

Metabolites
Coenzyme A; DG(18:4(6Z,9Z,12Z,15Z)/18:3(6Z,9Z,12Z)/0:0); Dihydroxyacetone phosphate; Glycerol 3-phosphate; Hydrogen Ion; LysoPA(18:4(6Z,9Z,12Z,15Z)/0:0); NAD; NADH; PA(18:4(6Z,9Z,12Z,15Z)/18:3(6Z,9Z,12Z)); Phosphate; Stearidonoyl-CoA; TG(18:4(6Z,9Z,12Z,15Z)/18:3(6Z,9Z,12Z)/18:4(6Z,9Z,12Z,15Z)); Water; γ-Linolenoyl-CoA

References
PMID 16305752, PMID 16276094, PMID 11860120, PMID 19393038, PMID 11827942, PMID 12077321